Fatty acid biosynthesis in Escherichia coli (strain B / BL21-DE3)
Subsystem of Path2Models BMID000000142338, a genome-scale metabolic model of Escherichia coli (strain B / BL21-DE3). It holds 44 reactions and 13 genes.
The model assigns no subsystems; reactions are grouped by the KEGG pathway of their KEGG reaction, so a group may be only a fragment of its pathway. Arrows are two-way because the pipeline did not curate directions.

1. R07765, EC 1.3.1.93
   H(+) + NADH(2-) + (2E)-Octadecenoyl-[acp] <-> Octadecanoyl-[acyl-carrier protein] + NAD(+)  (intracellular)
   Genes: ECD_01265
   KEGG R07765

2. Hexadecanoyl-[acyl-carrier protein]:malonyl-CoA C-acyltransferase(decarboxylating, oxoacyl- and enoyl-reducing), EC 1.3.1.9, 2.3.1.86
   H(+) + NADH(2-) + trans-Hexadec-2-enoyl-[acp] <-> NAD(+) + palmitoyl-[acyl-carrier protein]  (intracellular)
   Genes: ECD_01265
   KEGG R04969

3. R07762, EC 2.3.1.179, 2.3.1.199, 2.3.1.41
   CO(2) + 3-Oxostearoyl-[acp] + holo-[acyl-carrier protein] <-> carboxyacetyl-[acyl-carrier protein] + palmitoyl-[acyl-carrier protein]  (intracellular)
   Genes: ECD_01091 or ECD_02248
   KEGG R07762

4. Hexadecanoyl-[acyl-carrier protein:malonyl-CoA C-acyltransferase(decarboxylating, oxoacyl- and enoyl-reducing and thioester-hydrolysing), EC 1.3.1.10, 2.3.1.85
   H(+) + trans-Hexadec-2-enoyl-[acp] + NADPH <-> NADP(+) + palmitoyl-[acyl-carrier protein]  (intracellular)
   Genes: ECD_01265
   KEGG R04970

5. R07763, EC 1.1.1.100
   H(+) + 3-Oxostearoyl-[acp] + NADPH <-> 3-Hydroxyoctadecanoyl-[acp] + NADP(+)  (intracellular)
   Genes: ECD_01089
   KEGG R07763

6. R07764, EC 4.2.1.134
   H2O + (2E)-Octadecenoyl-[acp] <-> 3-Hydroxyoctadecanoyl-[acp]  (intracellular)
   Genes: ECD_00178
   KEGG R07764

7. (3R)-3-Hydroxypalmitoyl-[acyl-carrier-protein]:NADP+ oxidoreductase, EC 1.1.1.100, 2.3.1.85, 2.3.1.86
   H(+) + 3-oxopalmitoyl-[acyl-carrier protein] + NADPH <-> (3R)-3-Hydroxypalmitoyl-[acyl-carrier protein] + NADP(+)  (intracellular)
   Genes: ECD_01089
   KEGG R04543

8. (3R)-3-Hydroxypalmitoyl-[acyl-carrier-protein] hydro-lyase, EC 2.3.1.85, 2.3.1.86, 4.2.1.59, 4.2.1.61
   H2O + trans-Hexadec-2-enoyl-[acp] <-> (3R)-3-Hydroxypalmitoyl-[acyl-carrier protein]  (intracellular)
   Genes: ECD_00178 or ECD_00958
   KEGG R04544

9. (3R)-3-Hydroxytetradecanoyl-[acyl-carrier-protein]:NADP+ oxidoreductase, EC 1.1.1.100, 2.3.1.85, 2.3.1.86
   H(+) + 3-Oxotetradecanoyl-[acp] + NADPH <-> (3R)-3-Hydroxytetradecanoyl-[acyl-carrier protein] + NADP(+)  (intracellular)
   Genes: ECD_01089
   KEGG R04566

10. (3R)-3-Hydroxypalmitoyl-[acyl-carrier-protein] hydro-lyase, EC 2.3.1.85, 2.3.1.86, 4.2.1.59, 4.2.1.61
   H2O + trans-Tetradec-2-enoyl-[acp] <-> (3R)-3-Hydroxytetradecanoyl-[acyl-carrier protein]  (intracellular)
   Genes: ECD_00178 or ECD_00958
   KEGG R04568

11. (3R)-3-Hydroxydodecanoyl-[acyl-carrier-protein]:NADP+ oxidoreductase, EC 1.1.1.100, 2.3.1.85, 2.3.1.86
   H(+) + 3-Oxododecanoyl-[acp] + NADPH <-> (R)-3-Hydroxydodecanoyl-[acp] + NADP(+)  (intracellular)
   Genes: ECD_01089
   KEGG R04964

12. (3R)-3-Hydroxybutanoyl-[acyl-carrier-protein] hydro-lyase, EC 2.3.1.85, 2.3.1.86, 4.2.1.58, 4.2.1.59, 4.2.1.60, 4.2.1.61
   H2O + trans-Dodec-2-enoyl-[acp] <-> (R)-3-Hydroxydodecanoyl-[acp]  (intracellular)
   Genes: ECD_00178 or ECD_00958
   KEGG R04965

13. (3R)-3-Hydroxydecanoyl-[acyl-carrier-protein]:NADP+ oxidoreductase, EC 1.1.1.100, 2.3.1.85, 2.3.1.86
   H(+) + 3-Oxodecanoyl-[acp] + NADPH <-> (3R)-3-Hydroxydecanoyl-[acyl-carrier protein] + NADP(+)  (intracellular)
   Genes: ECD_01089
   KEGG R04534

14. (3R)-3-Hydroxybutanoyl-[acyl-carrier-protein] hydro-lyase, EC 2.3.1.85, 2.3.1.86, 4.2.1.58, 4.2.1.59, 4.2.1.60, 4.2.1.61
   H2O + trans-Dec-2-enoyl-[acp] <-> (3R)-3-Hydroxydecanoyl-[acyl-carrier protein]  (intracellular)
   Genes: ECD_00178 or ECD_00958
   KEGG R04535

15. (3R)-3-Hydroxyoctanoyl-[acyl-carrier-protein]:NADP+ oxidoreductase, EC 1.1.1.100, 2.3.1.85, 2.3.1.86
   H(+) + 3-Oxooctanoyl-[acp] + NADPH <-> (3R)-3-Hydroxyoctanoyl-[acyl-carrier protein] + NADP(+)  (intracellular)
   Genes: ECD_01089
   KEGG R04536

16. (3R)-3-Hydroxybutanoyl-[acyl-carrier-protein] hydro-lyase, EC 2.3.1.85, 2.3.1.86, 4.2.1.58, 4.2.1.59, 4.2.1.61
   H2O + trans-Oct-2-enoyl-[acp] <-> (3R)-3-Hydroxyoctanoyl-[acyl-carrier protein]  (intracellular)
   Genes: ECD_00178 or ECD_00958
   KEGG R04537

17. (3R)-3-Hydroxyhexanoyl-[acyl-carrier-protein]:NADP+ oxidoreductase, EC 1.1.1.100, 2.3.1.85, 2.3.1.86
   H(+) + 3-Oxohexanoyl-[acp] + NADPH <-> (R)-3-Hydroxyhexanoyl-[acp] + NADP(+)  (intracellular)
   Genes: ECD_01089
   KEGG R04953

18. (3R)-3-Hydroxybutanoyl-[acyl-carrier-protein] hydro-lyase, EC 2.3.1.85, 2.3.1.86, 4.2.1.58, 4.2.1.59
   H2O + trans-Hex-2-enoyl-[acp] <-> (R)-3-Hydroxyhexanoyl-[acp]  (intracellular)
   Genes: ECD_00178 or ECD_00958
   KEGG R04954

19. (3R)-3-Hydroxybutanoyl-[acyl-carrier protein]:NADP+ oxidoreductase, EC 1.1.1.100, 2.3.1.85, 2.3.1.86
   H(+) + acetoacetyl-[acyl-carrier protein] + NADPH <-> NADP(+) + (3R)-3-Hydroxybutanoyl-[acyl-carrier protein]  (intracellular)
   Genes: ECD_01089
   KEGG R04533

20. (3R)-3-Hydroxybutanoyl-[acyl-carrier-protein] hydro-lyase, EC 4.2.1.58, 4.2.1.59
   H2O + But-2-enoyl-[acyl-carrier protein] <-> (3R)-3-Hydroxybutanoyl-[acyl-carrier protein]  (intracellular)
   Genes: ECD_00178 or ECD_00958
   KEGG R04428

21. Tetradecanoyl-[acyl-carrier protein]:malonyl-CoA C-acyltransferase(decarboxylating, oxoacyl- and enoyl-reducing and thioester-hydrolysing), EC 1.3.1.10, 2.3.1.85
   H(+) + trans-Tetradec-2-enoyl-[acp] + NADPH <-> NADP(+) + myristoyl-[acyl-carrier protein]  (intracellular)
   Genes: ECD_01265
   KEGG R04967

22. Tetradecanoyl-[acyl-carrier protein]:malonyl-[acyl-carrier-protein] C-acyltransferase (decarboxylating), EC 2.3.1.179, 2.3.1.180, 2.3.1.41, 2.3.1.85, 2.3.1.86
   CO(2) + 3-oxopalmitoyl-[acyl-carrier protein] + holo-[acyl-carrier protein] <-> carboxyacetyl-[acyl-carrier protein] + myristoyl-[acyl-carrier protein]  (intracellular)
   Genes: ECD_01091 or ECD_02248
   KEGG R04968

23. Acyl-[acyl-carrier-protein]:malonyl-[acyl-carrier-protein] C-acyltransferase (decarboxylating), EC 2.3.1.179, 2.3.1.180, 2.3.1.41, 2.3.1.85, 2.3.1.86
   acetyl-[acyl-carrier protein] + carboxyacetyl-[acyl-carrier protein] <-> acetoacetyl-[acyl-carrier protein] + CO(2) + holo-[acyl-carrier protein]  (intracellular)
   Genes: ECD_01087 or ECD_02248 or ECD_01091
   KEGG R04355

24. acetyl-CoA:[acyl-carrier-protein] S-acetyltransferase, EC 2.3.1.179, 2.3.1.180, 2.3.1.38, 2.3.1.41, 2.3.1.85, 2.3.1.86
   CoA + acetyl-[acyl-carrier protein] <-> acetyl-CoA(4-) + holo-[acyl-carrier protein]  (intracellular)
   Genes: ECD_01087
   KEGG R01624

25. dodecanoyl-[acyl-carrier-protein]:malonyl-[acyl-carrier-protein] C-acyltransferase (decarboxylating), EC 2.3.1.179, 2.3.1.180, 2.3.1.41, 2.3.1.85, 2.3.1.86
   CO(2) + 3-Oxotetradecanoyl-[acp] + holo-[acyl-carrier protein] <-> carboxyacetyl-[acyl-carrier protein] + a dodecanoyl-[acp]  (intracellular)
   Genes: ECD_01091 or ECD_02248
   KEGG R04726

26. Dodecanoyl-[acyl-carrier protein]:malonyl-CoA C-acyltransferase(decarboxylating, oxoacyl- and enoyl-reducing), EC 1.3.1.9, 2.3.1.86
   H(+) + NADH(2-) + trans-Dodec-2-enoyl-[acp] <-> a dodecanoyl-[acp] + NAD(+)  (intracellular)
   Genes: ECD_01265
   KEGG R04724

27. Dodecanoyl-[acyl-carrier protein]: malonyl-CoA C-acyltransferase(decarboxylating, oxoacyl- and enoyl-reducing and thioester-hydrolysing), EC 1.3.1.10, 2.3.1.85
   H(+) + trans-Dodec-2-enoyl-[acp] + NADPH <-> NADP(+) + a dodecanoyl-[acp]  (intracellular)
   Genes: ECD_01265
   KEGG R04725

28. Dodecanoyl-[acyl-carrier-protein] hydrolase, EC 3.1.2.14, 3.1.2.21
   H2O + a dodecanoyl-[acp] <-> H(+) + laurate + holo-[acyl-carrier protein]  (intracellular)
   KEGG R04014

29. Decanoyl-[acyl-carrier protein]:malonyl-[acyl-carrier-protein] C-acyltransferase (decarboxylating), EC 2.3.1.179, 2.3.1.180, 2.3.1.41, 2.3.1.85, 2.3.1.86
   CO(2) + 3-Oxododecanoyl-[acp] + holo-[acyl-carrier protein] <-> decanoyl-[acyl-carrier protein] + carboxyacetyl-[acyl-carrier protein]  (intracellular)
   Genes: ECD_01091 or ECD_02248
   KEGG R04963

30. Decanoyl-[acyl-carrier protein]:malonyl-CoA C-acyltransferase(decarboxylating, oxoacyl- and enoyl-reducing), EC 1.3.1.9, 2.3.1.86
   H(+) + NADH(2-) + trans-Dec-2-enoyl-[acp] <-> decanoyl-[acyl-carrier protein] + NAD(+)  (intracellular)
   Genes: ECD_01265
   KEGG R04961

31. Decanoyl-[acyl-carrier protein]:malonyl-CoA C-acyltransferase(decarboxylating, oxoacyl- and enoyl-reducing and thioester-hydrolysing), EC 1.3.1.10, 2.3.1.85
   H(+) + trans-Dec-2-enoyl-[acp] + NADPH <-> decanoyl-[acyl-carrier protein] + NADP(+)  (intracellular)
   Genes: ECD_01265
   KEGG R04962

32. Octanoyl-[acyl-carrier protein]:malonyl-CoA C-acyltransferase(decarboxylating, oxoacyl- and enoyl-reducing and thioester-hydrolysing), EC 1.3.1.10, 2.3.1.85
   H(+) + trans-Oct-2-enoyl-[acp] + NADPH <-> NADP(+) + octanoyl-[acyl-carrier protein]  (intracellular)
   Genes: ECD_01265
   KEGG R04959

33. Hexanoyl-[acyl-carrier protein]:oxoacyl- and enoyl-reducing and thioester-hydrolysing), EC 1.3.1.10, 2.3.1.85
   H(+) + trans-Hex-2-enoyl-[acp] + NADPH <-> Hexanoyl-[acp] + NADP(+)  (intracellular)
   Genes: ECD_01265
   KEGG R04956

34. hexanoyl-[acyl-carrier protein]:malonyl-[acyl-carrier-protein] C-acyltransferase (decarboxylating), EC 2.3.1.179, 2.3.1.180, 2.3.1.41, 2.3.1.85, 2.3.1.86
   CO(2) + 3-Oxooctanoyl-[acp] + holo-[acyl-carrier protein] <-> carboxyacetyl-[acyl-carrier protein] + Hexanoyl-[acp]  (intracellular)
   Genes: ECD_01091 or ECD_02248
   KEGG R04957

35. Hexanoyl-[acyl-carrier protein]:malonyl-CoA C-acyltransferase(decarboxylating, oxoacyl- and enoyl-reducing), EC 1.3.1.9, 2.3.1.86
   H(+) + NADH(2-) + trans-Hex-2-enoyl-[acp] <-> Hexanoyl-[acp] + NAD(+)  (intracellular)
   Genes: ECD_01265
   KEGG R04955

36. Tetradecanoyl-[acyl-carrier protein]:malonyl-CoA C-acyltransferase(decarboxylating, oxoacyl- and enoyl-reducing), EC 1.3.1.9, 2.3.1.86
   H(+) + NADH(2-) + trans-Tetradec-2-enoyl-[acp] <-> myristoyl-[acyl-carrier protein] + NAD(+)  (intracellular)
   Genes: ECD_01265
   KEGG R04966

37. Octanoyl-[acyl-carrier protein]:malonyl-CoA C-acyltransferase(decarboxylating, oxoacyl- and enoyl-reducing), EC 1.3.1.9, 2.3.1.86
   H(+) + NADH(2-) + trans-Oct-2-enoyl-[acp] <-> NAD(+) + octanoyl-[acyl-carrier protein]  (intracellular)
   Genes: ECD_01265
   KEGG R04958

38. Butyryl-[acyl-carrier protein]:malonyl-CoA C-acyltransferase(decarboxylating, oxoacyl- and enoyl-reducing), EC 1.3.1.9, 2.3.1.86
   H(+) + NADH(2-) + But-2-enoyl-[acyl-carrier protein] <-> Butyryl-[acp] + NAD(+)  (intracellular)
   Genes: ECD_01265
   KEGG R04429

39. butyryl-[acyl-carrier protein]:malonyl-[acyl-carrier-protein] C-acyltransferase (decarboxylating), EC 2.3.1.179, 2.3.1.180, 2.3.1.41, 2.3.1.85, 2.3.1.86
   CO(2) + 3-Oxohexanoyl-[acp] + holo-[acyl-carrier protein] <-> carboxyacetyl-[acyl-carrier protein] + Butyryl-[acp]  (intracellular)
   Genes: ECD_01091 or ECD_02248
   KEGG R04952

40. Butyryl-[acyl-carrier protein]:malonyl-CoA C-acyltransferase(decarboxylating, oxoacyl- and enoyl-reducing and thioester-hydrolysing), EC 1.3.1.10
   H(+) + But-2-enoyl-[acyl-carrier protein] + NADPH <-> Butyryl-[acp] + NADP(+)  (intracellular)
   Genes: ECD_01265
   KEGG R04430

41. Octanoyl-[acyl-carrier protein]:malonyl-[acyl-carrier-protein] C-acyltransferase (decarboxylating), EC 2.3.1.179, 2.3.1.180, 2.3.1.41, 2.3.1.85, 2.3.1.86
   CO(2) + 3-Oxodecanoyl-[acp] + holo-[acyl-carrier protein] <-> carboxyacetyl-[acyl-carrier protein] + octanoyl-[acyl-carrier protein]  (intracellular)
   Genes: ECD_01091 or ECD_02248
   KEGG R04960

42. Malonyl-CoA:[acyl-carrier-protein] S-malonyltransferase, EC 2.3.1.0, 2.3.1.39, 2.3.1.85, 2.3.1.86
   CoA + carboxyacetyl-[acyl-carrier protein] <-> malonyl-CoA(5-) + holo-[acyl-carrier protein]  (intracellular)
   Genes: ECD_01088
   KEGG R01626

43. Acetyl-CoA:carbon-dioxide ligase (ADP-forming), EC 6.4.1.2
   H(+) + malonyl-CoA(5-) + ADP + phosphate <-> acetyl-CoA(4-) + ATP + bicarbonate  (intracellular)
   Genes: ECD_00183 or ECD_02241 or ECD_03113 or ECD_03114
   KEGG R00742

44. Palmitate:CoA ligase (AMP-forming), EC 6.2.1.12, 6.2.1.3
   diphosphate(3-) + AMP + palmitoyl-CoA <-> palmitate + CoA + ATP  (intracellular)
   Genes: ECD_01775
   KEGG R01280